Cationic antimicrobial peptide (CAMP) resistance - Escherichia coli W
KEGG pathway ell01503
Organism: Escherichia coli W (Prokaryotes > Bacteria > Enterobacteria > Escherichia)
Genes are placed on KEGG's reference pathway by orthology. The organism may not use every step.
Class: Human Diseases > Drug resistance: antimicrobial

## Interactions and regulation (reference wiring, genes placed by orthology)
Key: -> activation, -| inhibition, => induced expression, =| repressed expression, --- binding, -+- dissociation, ..> indirect effect, -/- lost interaction, ... state change.
C18G peptide -> phoQ
phoQ -> phoP
phoP => pagP; arnB; arnC; arnA; arnD; arnT; arnE; arnF; pmrD
pmrD -> basR
basR => arnB; arnC; arnA; arnD; arnT; arnE; arnF; eptA
basS -> basR
sapA --- sapB
sapD --- sapB
sapF --- sapC
nlpE -> cpxA
cpxA -> cpxR
cpxR => amiA/amiC/amiB; ybiS group (ybiS, erfK, WFL_05965 [ldtA_B_C_E], WFL_09040 [ldtA_B_C_E]); degP; dsbA; ppiA; marA
marA => acrA; acrB; tolC
acrA --- acrB
the complex of acrA + acrB --- tolC
lpxA -> KDO2-lipid A

## Genes
lpxA (WFL_00875): UDP-N-acetylglucosamine acyltransferase [K00677; EC 2.3.1.129]
amiA (WFL_13040): N-acetylmuramoyl-l-alanine amidase I [K01448; EC 3.5.1.28]
amiC (WFL_14940): N-acetylmuramoyl-L-alanine amidase [K01448; EC 3.5.1.28]
amiB (WFL_22035): N-acetylmuramoyl-l-alanine amidase II [K01448; EC 3.5.1.28]
acrA (WFL_02655): multidrug efflux system transporter AcrA [K03585]
dsbA (WFL_20275): periplasmic protein disulfide isomerase I [K03673; EC 1.8.4.15]
eptA (WFL_21765): putative metal dependent hydrolase [K03760; EC 2.7.8.43]
ppiA (WFL_17675): peptidyl-prolyl cis-trans isomerase A (rotamase A) [K03767; EC 5.2.1.8]
degP (WFL_00785): serine endoprotease [K04771; EC 3.4.21.107]
nlpE (WFL_00935): copper homeostasis protein (lipoprotein) [K06079]
arnT (WFL_11980): 4-amino-4-deoxy-L-arabinose transferase [K07264; EC 2.4.2.43]
phoQ (WFL_06045): sensor protein PhoQ [K07637; EC 2.7.13.3]
cpxA (WFL_20570): two-component sensor protein [K07640; EC 2.7.13.3]
basS (WFL_21755): sensor protein BasS/PmrB [K07643; EC 2.7.13.3]
phoP (WFL_06050): two-component system, OmpR family, response regulator PhoP [K07660]
cpxR (WFL_20575): two-component system, OmpR family, response regulator CpxR [K07662]
basR (WFL_21760): two-component system, OmpR family, response regulator BasR [K07771]
arnB (WFL_11960): UDP-4-amino-4-deoxy-L-arabinose--oxoglutarate aminotransferase [K07806; EC 2.6.1.87]
arnA (WFL_11970): bifunctional UDP-glucuronic acid decarboxylase/UDP-4-amino-4-deoxy-L-arabinose formyltransferase [K10011; EC 2.1.2.13, 1.1.1.305]
arnC (WFL_11965): undecaprenyl phosphate 4-deoxy-4-formamido-L-arabinose transferase [K10012; EC 2.4.2.53]
tolC (WFL_16140): outer membrane channel protein [K12340]
arnE (WFL_11985): 4-amino-4-deoxy-L-arabinose-phosphoundecaprenol flippase subunit ArnE [K12962]
arnF (WFL_11990): undecaprenyl phosphate-alpha-L-ara4N flippase subunit ArnF [K12963]
pagP (WFL_03365): phospholipid:lipid A palmitoyltransferase [K12973; EC 2.3.1.251]
eptB (WFL_18620): phosphoethanolamine transferase [K12975; EC 2.7.8.42]
arnD (WFL_11975): 4-deoxy-4-formamido-L-arabinose-phosphoundecaprenol deformylase ArnD [K13014; EC 3.5.1.-]
marA (WFL_08130): AraC family transcriptional regulator, mar-sox-rob regulon activator [K13632]
acrB (WFL_02650): multidrug efflux system protein AcrB [K18138]
sapA (WFL_06775): antimicrobial peptide ABC transporter periplasmic binding protein SapA [K19226]
sapB (WFL_06770): antimicrobial peptide ABC transporter permease SapB [K19227]
sapC (WFL_06765): antimicrobial peptide ABC transporter permease SapC [K19228]
sapD (WFL_06760): antimicrobial peptide ABC transporter ATP-binding protein [K19229]
sapF (WFL_06755): antimicrobial peptide ABC system ATP-binding protein SapF [K19230]
ybiS (WFL_04260): L,D-transpeptidase [K19236]
WFL_05965: hypothetical protein [K19236]
WFL_09040: hypothetical protein [K19236]
erfK (WFL_10585): L,D-transpeptidase [K19236]
pmrD (WFL_11995): signal transduction protein PmrD [K19238]
